Tryptophan metabolism in Parabacteroides sp. 426-9 (metagenomic species pangenome msp_0155)
Subsystem of Gut microbiome atlas model msp_0155, a genome-scale metabolic model of Parabacteroides sp. 426-9 (metagenomic species pangenome msp_0155). It holds 3 reactions.
The model file names no subsystems; reactions are grouped by the subsystem or pathway that their identifiers have in BiGG, VMH, KEGG or MetaCyc, so a group may be only a fragment of its pathway.

- H2O + Formylanthranilate ⇌ Formate + H+ + Anthranilate in the cytosol. N-Formylanthranilate amidohydrolase (EC 3.5.1.9), no gene assigned.
- H2O + N-Formylkynurenine ⇌ Formate + H+ + L-Kynurenine in the cytosol. N-Formyl-L-kynurenine amidohydrolase (EC 3.5.1.9), no gene assigned.
- H2O + 5-Hydroxy-N-formylkynurenine ⇌ Formate + H+ + 5-Hydroxykynurenine in the cytosol. Aryl-formylamine amidohydrolase (EC 3.5.1.9), no gene assigned.